Cardiolipin Biosynthesis CL(16:1(9Z)/16:1(9Z)/14:0/18:2(9Z,12Z)) (SMP0209717)

Organism: Homo sapiens
Category: Metabolite Pathway / Metabolic

Description:
Cardiolipin (CL) is an important component of the inner mitochondrial membrane where it constitutes about 20% of the total lipid composition. It is essential for the optimal function of numerous enzymes that are involved in mitochondrial energy metabolism (Wikipedia). Cardiolipin biosynthesis occurs mainly in the mitochondria, but there also exists an alternative synthesis route for CDP-diacylglycerol that takes place in the endoplasmic reticulum. This second route may supplement this pathway. All membrane-localized enzymes are coloured dark green in the image. First, dihydroxyacetone phosphate (or glycerone phosphate) from glycolysis is used by the cytosolic enzyme glycerol-3-phosphate dehydrogenase [NAD(+)] to synthesize sn-glycerol 3-phosphate. Second, the mitochondrial outer membrane enzyme glycerol-3-phosphate acyltransferase esterifies an acyl-group to the sn-1 position of sn-glycerol 3-phosphate to form 1-acyl-sn-glycerol 3-phosphate (lysophosphatidic acid or LPA). Third, the enzyme 1-acyl-sn-glycerol-3-phosphate acyltransferase converts LPA into phosphatidic acid (PA or 1,2-diacyl-sn-glycerol 3-phosphate) by esterifying an acyl-group to the sn-2 position of the glycerol backbone. PA is then transferred to the inner mitochondrial membrane to continue cardiolipin synthesis. Fourth, magnesium-dependent phosphatidate cytidylyltransferase catalyzes the conversion of PA into CDP-diacylglycerol. Fifth, CDP-diacylglycerol--glycerol-3-phosphate 3-phosphatidyltransferase synthesizes phosphatidylglycerophosphate (PGP). Sixth, phosphatidylglycerophosphatase and protein-tyrosine phosphatase dephosphorylates PGP to form phosphatidylglycerol (PG). Last, cardiolipin synthase catalyzes the synthesis of cardiolipin by transferring a phosphatidyl group from a second CDP-diacylglycerol to PG. It requires a divalent metal cation cofactor.

References:
PMID 16678169, PMID 21173190, PMID 22409430, PMID 18238778, PMID 16460752, PMID 24549054, PMID 7772607, PMID 14702039, PMID 17974005